One subsystem of AGORA2 Proteus mirabilis HI4320, a genome-scale metabolic model of Proteus mirabilis HI4320, version 2.01: 187 reactions and 105 genes.
Reactions are grouped by the subsystem they have in other AGORA2 strains.

reaction | equation | compartment | EC | gene rule | PMID
Demand for ATP, Cytosolic | ATP + Water -> ADP + proton + hydrogenphosphate | cytoplasm | - | - | -
DNA replication | -> DNA replication | cytoplasm | - | (gyrB or gyrB) and uvrD and parE and (topA or topA) and priA and ligA and parC and (dnaA or hda or dnaA) and unknown genes and holB and unknown genes and (gyrA or gyrA) and (PMI_RS12105 or PMI_RS12105 or ssb1 or ssb or ssb) and dnaX and unknown gene and holA and (dnaG or dnaG or PMI_RS12635) and unknown gene and dnaE and unknown gene and dnaN | -
Protein biosynthesis | -> Protein biosynthesis | cytoplasm | - | rplI and ykgO and rplT and unknown gene and cysS and rpsQ and rplB and PMI_RS17255 and pheS and rpsO and rpmC and rpsN and (PMI_RS16815 or rpmE) and rpsC and rpsH and rpsU and rpsS and rpmH and rpsJ and glyQ and rplQ and rplX and rplV and rpmA and rplJ and rpsD and rplP and rplM and serS and rpsK and rpsF and unknown gene and rplA and gltX and rpsT and thrS and rpsR and rpmD and alaS and rplL and metG and rplS and (fmt or fmt) and aspS and rplE and ileS and asnS and rpmB and unknown gene and rpsL and tilS and rplC and argS and rpsE and rplW and rpsP and rplU and rpmF and leuS and rpsI and rpsG and rpmG and rplF and rplD and hisS and rpmI and rpsM and tyrS and lysS and rplN and rplR and (trpS or trpS) and pheT and rpsB and unknown gene and rplO and glyS | -
RNA transcription | -> RNA transcription | cytoplasm | - | PMI_RS11680 and unknown gene and rpoB and rpoC and unknown gene and trmD and rnc and unknown gene and (rpoD or rpoD) and (WP_004249770.1 or rnpA) and PMI_RS16270 and (nusA or nusA) and mnmC | -
Boundary reactions, cytoplasm, leaves the system: 4-Hydroxy-benzyl alcohol; 5-deoxyribose; S-Adenosyl-4-methylthio-2-oxobutanoate; Hydroquinone; Sodium; Biotin; 5-Deoxyadenosine; [ThiS protein].
Boundary reactions, cytoplasm, both ways: 4,5-dihydroxy-2,3-pentanedione; Produced biomass; Peptidoglycan polymer (n-1 subunits); Sulfur; Thiocarboxy-[ThiS protein].
Boundary reactions, extracellular, both ways: 2-Demethylmenaquinone 8; L-dopa; 4-Aminobutanoate; 5-Fluorouracil; 7-Aminoclonazepam; chenodeoxycholate; Acetate; Acetaldehyde; N-acetyl-D-glucosamine; Adenosine; Adenosylcobalamin; 2-Oxoglutarate; D-alanine; L-alanine; L-alanyl-L-aspartate; L-alanyl-L-glutamine; L-alanyl-L-glutamate; L-alanylglycine; L-alanyl-L-histidine; L-alanyl-L-leucine; L-alanyl-L-threonine; 7-Amino Nitrozepam; Arbutin; L-arginine; arsenite; arsenate; L-aspartate; Biotin; calcium(2+); Cob(I)alamin; Cob(II)alamin; Cadmium; L-cysteinylglycine; Chloramphenicol; Choline; Cholate; Citrate; Chloride; Carbon dioxide; Co2+; L-Carnitine; cytosine; crotonobetaine; Cu2+; Cytidine; Clonazepam; 2-deoxyadenosine; deoxycholic acid; Deoxycytidine; laurate; Gemcitabine; 2,2-Difluorodeoxyuridine; glycochenodeoxycholate; Deoxyguanosine; Deoxyinosine; Dimethyl sulfide; Dimethyl sulfoxide; Dopamine; 2-deoxy-D-ribose; Deoxyuridine; Ethanol; 5-Fluorocytosine; Fe2+; Fe3+; Formate; D-Fructose; Fumarate; galactitol; D-Glucosamine; gamma-butyrobetaine; glycolaldehyde; glycocholate; D-glucose; L-glutamate; Glycine; Glycyl-L-asparagine; Glycyl-L-aspartate; glycine betaine; Glycerol; Glycerol 3-phosphate; Gly-Cys; Glycyl-L-glutamine; Glycyl-L-glutamate; Glycylleucine; Glycyl-L-methionine; Glycylphenylalanine; Glycylproline; Glycyl-L-tyrosine; Guanosine; proton; Water; Hydrogen sulfide; Hexadecanoate (n-C16:0); Hg2+; Hypoxanthine; L-isoleucine; Inosine; potassium; D-lactate; L-lactate; L-leucine; L-lysine; L-malate; Maltose; D-Mannose; methanol; D-Methionine; L-methionine; L-methionyl-L-alanine; L-methionine-R-sulfoxide; L-Methionine Sulfoxide; magnesium; Mn2+; D-Mannitol; Menaquinone 8; Sodium; Nicotinate; Nitrosochloramphenicol; Ammonium; NMN; Nitrite; Nitrate; Nitrazepam, Benzalin, Neozepam; O2; octadecanoate (n-C18:0); Ornithine; oxalate(2-); Lead; p-Cresol; L-phenylalanine; Protoheme; hydrogenphosphate; Pimelate; (R)-Pantothenate; Diphosphate; Phenylpropanoate; L-proline; Putrescine; R406; R788 (Fostamatinib); D-ribose; Salicin; D-glucitol; D-serine; L-serine; Siroheme; sulfate; Spermidine; Succinate; Sucrose.
Boundary reactions, extracellular, both ways: Taurine; taurocholate; taurochenodeoxycholate; Taurodeoxycholic acid; Thiamin; Thymidine; trimethylamine; Trehalose; L-tryptophan; thiosulfate(2-); tetradecanoate (n-C14:0); L-tyrosine; uracil; Urea; Uridine; L-valine; Xanthine; xanthosine; aldehydo-D-xylose; Zinc.

Subsystem: Exchange/demand reaction